Riboflavin metabolism in an organism or community that the file does not name
Subsystem of SRR9275400.asm1 (Gibbons-Lab/2021_microbiome_course_data), a genome-scale metabolic model of an organism or community that the file does not name. It holds 3 reactions and 4 genes.
The model file names no subsystems; reactions are grouped by the subsystem or pathway that their identifiers have in BiGG, VMH, KEGG or MetaCyc, so a group may be only a fragment of its pathway.

1. Acid phosphatase (FMN), EC 3.1.3.102, 3.1.3.2
   FMN C17H19N4O9P + H2O -> Phosphate + Riboflavin C17H20N4O6  (cytosol)
   Genes: k79_247_2 or k79_51_4

2. GTP cyclohydrolase II
   GTP + 3 H2O -> 2 5 Diamino 6 hydroxy 4 5 phosphoribosylamino pyrimidine + Formate + 2 H+ + Diphosphate  (cytosol)
   Genes: k79_182_14

3. Diaminohydroxyphosphoribosylaminopyrimidine deaminase
   2 5 Diamino 6 hydroxy 4 5 phosphoribosylamino pyrimidine + H2O + H+ -> 5-Amino-6-(5'-phosphoribosylamino)uracil + Ammonium  (cytosol)
   Genes: k79_187_21